ecYeastGEM_Osm (SysBioChalmers/workshops): Citrate cycle (TCA cycle)
Organism: Saccharomyces cerevisiae S288C
56 reactions and 34 genes.

reaction | equation | compartment | EC | gene rule | PMID
glycine cleavage system (No1) | L-glycine [mitochondrion] + NAD [mitochondrion] + THF [mitochondrion] + 1.6898e-07 prot_P09624 [cytoplasm] + 1.6898e-07 prot_P39726 [cytoplasm] + 1.6898e-07 prot_P48015 [cytoplasm] + 1.6898e-07 prot_P49095 [cytoplasm] → 5,10-methylenetetrahydrofolate [mitochondrion] + ammonium [mitochondrion] + carbon dioxide [mitochondrion] + NADH [mitochondrion] | several | - | GCV3 and GCV1 and LPD1 and GCV2 | -
isocitrate dehydrogenase (NADP+), peroxisomal (No1) | isocitrate [peroxisome] + NADP(+) [peroxisome] + 4.7646e-06 prot_P53982 [cytoplasm] → 2-oxoglutarate [peroxisome] + carbon dioxide [peroxisome] + NADPH [peroxisome] | several | - | IDP3 | -
pyruvate carboxylase (arm) | ATP + bicarbonate + pyruvate → pmet_r_0958 | cytoplasm | - | PYC2 or PYC1 | -
pyruvate carboxylase (No1) | pmet_r_0958 + 4.6296e-06 prot_P32327 → ADP + H+ + oxaloacetate + phosphate | cytoplasm | - | PYC2 | -
phosphoenolpyruvate carboxykinase (No1) | ATP + oxaloacetate + 4.4803e-06 prot_P10963 → ADP + carbon dioxide + phosphoenolpyruvate | cytoplasm | - | PCK1 | -
malate dehydrogenase, cytoplasmic (reversible) (No1) | H+ + NADH + oxaloacetate + 3.2413e-08 prot_P22133 → (S)-malate + NAD | cytoplasm | - | MDH2 | -
malate dehydrogenase, cytoplasmic (No1) | (S)-malate + NAD + 1.5432e-05 prot_P22133 → H+ + NADH + oxaloacetate | cytoplasm | - | MDH2 | -
fumarase, cytoplasmic (reversible) (No1) | (S)-malate + 2.6838e-07 prot_P08417 → fumarate + H2O | cytoplasm | - | FUM1 | -
fumarase, cytoplasmic (No1) | fumarate + H2O + 2.6838e-07 prot_P08417 → (S)-malate | cytoplasm | - | FUM1 | -
pyruvate carboxylase (No2) | pmet_r_0958 + 4.6296e-06 prot_P11154 → ADP + H+ + oxaloacetate + phosphate | cytoplasm | - | PYC1 | -
pyruvate dehydrogenase (No1) | coenzyme A [mitochondrion] + NAD [mitochondrion] + pyruvate [mitochondrion] + 3.9739e-06 prot_P09624 [cytoplasm] + 3.9739e-06 prot_P12695 [cytoplasm] + 3.9739e-06 prot_P16387 [cytoplasm] + 3.9739e-06 prot_P16451 [cytoplasm] + 3.9739e-06 prot_P32473 [cytoplasm] → acetyl-CoA [mitochondrion] + carbon dioxide [mitochondrion] + NADH [mitochondrion] | several | - | PDB1 and PDA1 and LPD1 and PDX1 and LAT1 | -
citrate synthase (arm) | acetyl-CoA + H2O + oxaloacetate → pmet_r_0300 | mitochondrion | - | CIT1 or CIT3 | -
citrate synthase (No1) | pmet_r_0300 [mitochondrion] + 1.9659e-06 prot_P00890 [cytoplasm] → citrate [mitochondrion] + coenzyme A [mitochondrion] + H+ [mitochondrion] | several | - | CIT1 | -
citrate to cis-aconitate(3-) (No1) | citrate [mitochondrion] + 9.692e-07 prot_P19414 [cytoplasm] → cis-aconitate [mitochondrion] + H2O [mitochondrion] | several | - | ACO1 | -
cis-aconitate(3-) to isocitrate (No1) | cis-aconitate [mitochondrion] + H2O [mitochondrion] + 9.692e-07 prot_P19414 [cytoplasm] → isocitrate [mitochondrion] | several | - | ACO1 | -
isocitrate dehydrogenase (NAD+) (No1) | isocitrate [mitochondrion] + NAD [mitochondrion] + 9.2593e-06 prot_P28241 [cytoplasm] + 9.2593e-06 prot_P28834 [cytoplasm] → 2-oxoglutarate [mitochondrion] + carbon dioxide [mitochondrion] + NADH [mitochondrion] | several | - | IDH1 and IDH2 | -
oxoglutarate dehydrogenase (lipoamide) (No1) | 2-oxoglutarate [mitochondrion] + H+ [mitochondrion] + lipoamide [mitochondrion] + 9.992e-06 prot_P09624 [cytoplasm] + 9.992e-06 prot_P19262 [cytoplasm] + 9.992e-06 prot_P20967 [cytoplasm] → carbon dioxide [mitochondrion] + S(8)-succinyldihydrolipoamide [mitochondrion] | several | - | KGD2 and LPD1 and KGD1 | -
oxoglutarate dehydrogenase (dihydrolipoamide S-succinyltransferase) (No1) | coenzyme A [mitochondrion] + S(8)-succinyldihydrolipoamide [mitochondrion] + 9.992e-06 prot_P09624 [cytoplasm] + 9.992e-06 prot_P19262 [cytoplasm] + 9.992e-06 prot_P20967 [cytoplasm] → dihydrolipoamide [mitochondrion] + succinyl-CoA [mitochondrion] | several | - | KGD2 and LPD1 and KGD1 | -
glycine-cleavage complex (lipoamide) (arm) | dihydrolipoamide + NAD → pmet_r_0505 | mitochondrion | - | (GCV3 and GCV1 and LPD1 and GCV2) or (KGD2 and LPD1 and KGD1) | -
glycine-cleavage complex (lipoamide) (No1) | 3.0899e-07 prot_P09624 [cytoplasm] + 3.0899e-07 prot_P39726 [cytoplasm] + 3.0899e-07 prot_P48015 [cytoplasm] + 3.0899e-07 prot_P49095 [cytoplasm] + pmet_r_0505 [mitochondrion] → H+ [mitochondrion] + lipoamide [mitochondrion] + NADH [mitochondrion] | several | - | GCV3 and GCV1 and LPD1 and GCV2 | -
glycine-cleavage complex (lipoamide) (No1) | H+ [mitochondrion] + L-glycine [mitochondrion] + lipoamide [mitochondrion] + 4.2801e-07 prot_P09624 [cytoplasm] + 4.2801e-07 prot_P39726 [cytoplasm] + 4.2801e-07 prot_P48015 [cytoplasm] + 4.2801e-07 prot_P49095 [cytoplasm] → carbon dioxide [mitochondrion] + S(8)-aminomethyldihydrolipoamide [mitochondrion] | several | - | GCV3 and GCV1 and LPD1 and GCV2 | -
glycine-cleavage system (lipoamide) (No1) | S(8)-aminomethyldihydrolipoamide [mitochondrion] + THF [mitochondrion] + 1.6898e-07 prot_P09624 [cytoplasm] + 1.6898e-07 prot_P39726 [cytoplasm] + 1.6898e-07 prot_P48015 [cytoplasm] + 1.6898e-07 prot_P49095 [cytoplasm] → 5,10-methylenetetrahydrofolate [mitochondrion] + ammonium [mitochondrion] + dihydrolipoamide [mitochondrion] | several | - | GCV3 and GCV1 and LPD1 and GCV2 | -
glycine-cleavage complex (lipoamide) (No2) | 9.992e-06 prot_P09624 [cytoplasm] + pmet_r_0505 [mitochondrion] + 9.992e-06 prot_P19262 [cytoplasm] + 9.992e-06 prot_P20967 [cytoplasm] → H+ [mitochondrion] + lipoamide [mitochondrion] + NADH [mitochondrion] | several | - | KGD2 and LPD1 and KGD1 | -
succinate-CoA ligase (ADP-forming) (No1) | ADP [mitochondrion] + phosphate [mitochondrion] + succinyl-CoA [mitochondrion] + 1.382e-06 prot_P53312 [cytoplasm] + 1.382e-06 prot_P53598 [cytoplasm] → ATP [mitochondrion] + coenzyme A [mitochondrion] + succinate [mitochondrion] | several | - | LSC2 and LSC1 | -
succinate dehydrogenase (ubiquinone-6) (arm) | succinate + ubiquinone-6 → pmet_r_1021 | mitochondrion | - | (SDH4 and SDH9 and SDH3 and SDH2) or (SDH4 and SDH3 and SDH1 and SDH2) or (SHH4 and SDH9 and SDH3 and SDH2) | -
succinate dehydrogenase (ubiquinone-6) (No1) | pmet_r_1021 [mitochondrion] + 1.6633e-06 prot_P21801 [cytoplasm] + 1.6633e-06 prot_P33421 [cytoplasm] + 1.6633e-06 prot_P37298 [cytoplasm] + 1.6633e-06 prot_P47052 [cytoplasm] → fumarate [mitochondrion] + ubiquinol-6 [mitochondrion] | several | - | SDH4 and SDH9 and SDH3 and SDH2 | -
fumarase (No1) | fumarate [mitochondrion] + H2O [mitochondrion] + 2.6838e-07 prot_P08417 [cytoplasm] → (S)-malate [mitochondrion] | several | - | FUM1 | -
malate dehydrogenase (No1) | (S)-malate [mitochondrion] + NAD [mitochondrion] + 1.4589e-06 prot_P17505 [cytoplasm] → H+ [mitochondrion] + NADH [mitochondrion] + oxaloacetate [mitochondrion] | several | - | MDH1 | -
2-methylcitrate synthase (No1) | H2O [mitochondrion] + oxaloacetate [mitochondrion] + propionyl-CoA [mitochondrion] + 1.9659e-06 prot_P43635 [cytoplasm] → 2-methylcitrate [mitochondrion] + coenzyme A [mitochondrion] + H+ [mitochondrion] | several | - | CIT3 | -
malate dehydrogenase (reversible) (No1) | H+ [mitochondrion] + NADH [mitochondrion] + oxaloacetate [mitochondrion] + 1.4589e-06 prot_P17505 [cytoplasm] → (S)-malate [mitochondrion] + NAD [mitochondrion] | several | - | MDH1 | -
fumarase (reversible) (No1) | (S)-malate [mitochondrion] + 2.6838e-07 prot_P08417 [cytoplasm] → fumarate [mitochondrion] + H2O [mitochondrion] | several | - | FUM1 | -
succinate dehydrogenase (ubiquinone-6) (reversible) (arm) | fumarate + ubiquinol-6 → pmet_r_1021_REV | mitochondrion | - | (SDH4 and SDH9 and SDH3 and SDH2) or (SDH4 and SDH3 and SDH1 and SDH2) or (SHH4 and SDH9 and SDH3 and SDH2) | -
succinate dehydrogenase (ubiquinone-6) (reversible) (No1) | 3.4897e-06 prot_P21801 [cytoplasm] + 3.4897e-06 prot_P33421 [cytoplasm] + 3.4897e-06 prot_P37298 [cytoplasm] + 3.4897e-06 prot_P47052 [cytoplasm] + pmet_r_1021_REV [mitochondrion] → succinate [mitochondrion] + ubiquinone-6 [mitochondrion] | several | - | SDH4 and SDH9 and SDH3 and SDH2 | -
succinate dehydrogenase (ubiquinone-6) (reversible) (No2) | 3.4897e-06 prot_P21801 [cytoplasm] + 3.4897e-06 prot_P33421 [cytoplasm] + 3.4897e-06 prot_P37298 [cytoplasm] + 3.4897e-06 prot_Q00711 [cytoplasm] + pmet_r_1021_REV [mitochondrion] → succinate [mitochondrion] + ubiquinone-6 [mitochondrion] | several | - | SDH4 and SDH3 and SDH1 and SDH2 | -
succinate dehydrogenase (ubiquinone-6) (reversible) (No3) | 3.4897e-06 prot_P21801 [cytoplasm] + 3.4897e-06 prot_P33421 [cytoplasm] + 3.4897e-06 prot_P47052 [cytoplasm] + 3.4897e-06 prot_Q06236 [cytoplasm] + pmet_r_1021_REV [mitochondrion] → succinate [mitochondrion] + ubiquinone-6 [mitochondrion] | several | - | SHH4 and SDH9 and SDH3 and SDH2 | -
succinate dehydrogenase (ubiquinone-6) (No2) | pmet_r_1021 [mitochondrion] + 1.6633e-06 prot_P21801 [cytoplasm] + 1.6633e-06 prot_P33421 [cytoplasm] + 1.6633e-06 prot_P37298 [cytoplasm] + 1.6633e-06 prot_Q00711 [cytoplasm] → fumarate [mitochondrion] + ubiquinol-6 [mitochondrion] | several | - | SDH4 and SDH3 and SDH1 and SDH2 | -
succinate dehydrogenase (ubiquinone-6) (No3) | pmet_r_1021 [mitochondrion] + 1.6633e-06 prot_P21801 [cytoplasm] + 1.6633e-06 prot_P33421 [cytoplasm] + 1.6633e-06 prot_P47052 [cytoplasm] + 1.6633e-06 prot_Q06236 [cytoplasm] → fumarate [mitochondrion] + ubiquinol-6 [mitochondrion] | several | - | SHH4 and SDH9 and SDH3 and SDH2 | -
isocitrate dehydrogenase (No1) | isocitrate [mitochondrion] + NADP(+) [mitochondrion] + 9.9206e-06 prot_P21954 [cytoplasm] → 2-oxoglutarate [mitochondrion] + carbon dioxide [mitochondrion] + NADPH [mitochondrion] | several | - | IDP1 | -
cis-aconitate(3-) to isocitrate (reversible) (No1) | isocitrate [mitochondrion] + 9.692e-07 prot_P19414 [cytoplasm] → cis-aconitate [mitochondrion] + H2O [mitochondrion] | several | - | ACO1 | -
citrate to cis-aconitate(3-) (reversible) (No1) | cis-aconitate [mitochondrion] + H2O [mitochondrion] + 9.692e-07 prot_P19414 [cytoplasm] → citrate [mitochondrion] | several | - | ACO1 | -
citrate synthase (No2) | 1.9659e-06 prot_P43635 [cytoplasm] + pmet_r_0300 [mitochondrion] → citrate [mitochondrion] + coenzyme A [mitochondrion] + H+ [mitochondrion] | several | - | CIT3 | -
tetrahydrofolate aminomethyltransferase (No1) | 5,10-methenyl-THF [mitochondrion] + H2O [mitochondrion] + 1.6898e-07 prot_P09624 [cytoplasm] + 1.6898e-07 prot_P39726 [cytoplasm] + 1.6898e-07 prot_P48015 [cytoplasm] + 1.6898e-07 prot_P49095 [cytoplasm] → 5-formyltetrahydrofolic acid [mitochondrion] + H+ [mitochondrion] | several | - | GCV3 and GCV1 and LPD1 and GCV2 | -
citrate synthase, peroxisomal (No1) | acetyl-CoA [peroxisome] + H2O [peroxisome] + oxaloacetate [peroxisome] + 2.4802e-05 prot_P08679 [cytoplasm] → citrate [peroxisome] + coenzyme A [peroxisome] + H+ [peroxisome] | several | - | CIT2 | -
citrate to cis-aconitate(3-), cytoplasmic (No1) | citrate + 9.692e-07 prot_P19414 → cis-aconitate + H2O | cytoplasm | - | ACO1 | -
cis-aconitate(3-) to isocitrate (No1) | cis-aconitate + H2O + 9.692e-07 prot_P19414 → isocitrate | cytoplasm | - | ACO1 | -
isocitrate dehydrogenase (NADP) (No1) | isocitrate + NADP(+) + 4.7646e-06 prot_P41939 → 2-oxoglutarate + carbon dioxide + NADPH | cytoplasm | - | IDP2 | -
isocitrate dehydrogenase (NADP) (reversible) (No1) | 2-oxoglutarate + carbon dioxide + NADPH + 3.858e-06 prot_P41939 → isocitrate + NADP(+) | cytoplasm | - | IDP2 | -
cis-aconitate(3-) to isocitrate (reversible) (No1) | isocitrate + 1.9384e-06 prot_P19414 → cis-aconitate + H2O | cytoplasm | - | ACO1 | -
citrate to cis-aconitate(3-), cytoplasmic (reversible) (No1) | cis-aconitate + H2O + 9.692e-07 prot_P19414 → citrate | cytoplasm | - | ACO1 | -
glycine-cleavage complex (lipoylprotein) (No1) | H+ [mitochondrion] + L-glycine [mitochondrion] + lipoylprotein [mitochondrion] + 1.6898e-07 prot_P09624 [cytoplasm] + 1.6898e-07 prot_P39726 [cytoplasm] + 1.6898e-07 prot_P48015 [cytoplasm] + 1.6898e-07 prot_P49095 [cytoplasm] → carbon dioxide [mitochondrion] + S(8)-aminomethyldihydrolipoylprotein [mitochondrion] | several | - | GCV3 and GCV1 and LPD1 and GCV2 | -
glycine-cleavage complex (lipoylprotein) (No1) | S(8)-aminomethyldihydrolipoylprotein [mitochondrion] + THF [mitochondrion] + 1.6898e-07 prot_P09624 [cytoplasm] + 1.6898e-07 prot_P39726 [cytoplasm] + 1.6898e-07 prot_P48015 [cytoplasm] + 1.6898e-07 prot_P49095 [cytoplasm] → 5,10-methylenetetrahydrofolate [mitochondrion] + ammonium [mitochondrion] + dihydrolipoylprotein [mitochondrion] | several | - | GCV3 and GCV1 and LPD1 and GCV2 | -
glycine-cleavage complex (lipoylprotein) (No1) | dihydrolipoylprotein [mitochondrion] + NAD [mitochondrion] + 1.6898e-07 prot_P09624 [cytoplasm] + 1.6898e-07 prot_P39726 [cytoplasm] + 1.6898e-07 prot_P48015 [cytoplasm] + 1.6898e-07 prot_P49095 [cytoplasm] → H+ [mitochondrion] + lipoylprotein [mitochondrion] + NADH [mitochondrion] | several | - | GCV3 and GCV1 and LPD1 and GCV2 | -
itaconate-CoA ligase (ADP-forming) (No1) | ATP [mitochondrion] + coenzyme A [mitochondrion] + itaconate [mitochondrion] + 4.7241e-06 prot_P53312 [cytoplasm] + 4.7241e-06 prot_P53598 [cytoplasm] → ADP [mitochondrion] + itaconyl-CoA [mitochondrion] + phosphate [mitochondrion] | several | - | LSC2 and LSC1 | -
itaconate-CoA ligase (ADP-forming) (reversible) (No1) | ADP [mitochondrion] + itaconyl-CoA [mitochondrion] + phosphate [mitochondrion] + 1.2626e-05 prot_P53312 [cytoplasm] + 1.2626e-05 prot_P53598 [cytoplasm] → ATP [mitochondrion] + coenzyme A [mitochondrion] + itaconate [mitochondrion] | several | - | LSC2 and LSC1 | -
malate dehydrogenase, peroxisomal (No1) | (S)-malate [peroxisome] + NAD [peroxisome] + 1.5432e-05 prot_P32419 [cytoplasm] → H+ [peroxisome] + NADH [peroxisome] + oxaloacetate [peroxisome] | several | - | MDH3 | -
malate dehydrogenase, peroxisomal (reversible) (No1) | H+ [peroxisome] + NADH [peroxisome] + oxaloacetate [peroxisome] + 3.2413e-08 prot_P32419 [cytoplasm] → (S)-malate [peroxisome] + NAD [peroxisome] | several | - | MDH3 | -